Amino Acid Metabolism in an organism or community that the file does not name
Subsystem of SRR9206507.asm1 (Gibbons-Lab/2021_microbiome_course_data), a genome-scale metabolic model of an organism or community that the file does not name. It holds 53 reactions and 24 genes.
The model file names no subsystems; reactions are grouped by the subsystem or pathway that their identifiers have in BiGG, VMH, KEGG or MetaCyc, so a group may be only a fragment of its pathway.

- (S)-2-Acetolactate → 2-Oxo-3-hydroxyisovalerate in the cytosol. 2-Acetolactate methylmutase, encoded by k141_31_140.
- (R)-2,3-Dihydroxy-3-methylbutanoate + Nicotinamide adenine dinucleotide phosphate ⇌ 2-Oxo-3-hydroxyisovalerate + H+ + Nicotinamide adenine dinucleotide phosphate - reduced in the cytosol. (R)-2,3-Dihydroxy-3-methylbutanoate:NADP+ oxidoreductase, encoded by k141_31_140.
- 2 methylbutyraldehyde + H2O + Nicotinamide adenine dinucleotide ⇌ 2 methyl butanoic acid + 2 H+ + Nicotinamide adenine dinucleotide - reduced in the cytosol. 2 methylbutanal dehydrogenase acid forming, no gene assigned.
- 2 methyl butanoic acid [cytosol] + H+ [cytosol] ⇌ 2 methyl butanoic acid [extracellular space] + H+ [extracellular space]. 2 methylbutanoic acid transport H symport, no gene assigned.
- (S)-2-Acetolactate + Thiamine diphosphate ⇌ Hydroxy ethyl Thiamin diphosphate + Pyruvate in the cytosol. Acetolactate synthase (EC 2.2.1.6), encoded by k141_31_143.
- O-Acetyl-L-serine + Reduced thioredoxin + Thiosulfate → Acetate + L-Cysteine + Sulfite + Oxidized thioredoxin + H+ in the cytosol. O3-Acetyl-L-serine acetate-lyase (adding hydrogen sulfide), encoded by k141_1_32.
- 2-Oxoglutarate + L-Cysteine → L-Glutamate + Mercaptopyruvate in the cytosol. Aspartate transaminase, encoded by k141_51_6.
- Ala L glu L + H2O ⇌ L-Alanine + L-Glutamate in the cytosol. Aminopeptidase, encoded by k141_31_74.
- L-Alanine + H2O + Nicotinamide adenine dinucleotide → H+ + Nicotinamide adenine dinucleotide - reduced + Ammonium + Pyruvate in the cytosol. L-alanine dehydrogenase (EC 1.4.1.1), encoded by k141_3_20.
- Ala-Gln + H2O ⇌ L-Alanine + L-Glutamine in the cytosol. Aminopeptidase, encoded by k141_31_74.
- Ala L asp L + H2O ⇌ L-Alanine + L-Aspartate in the cytosol. Aminopeptidase, encoded by k141_31_74.
- H2O + H+ + Met L ala L C8H16N2O3S ⇌ L-Alanine + L-Methionine in the cytosol. Aminopeptidase, encoded by k141_31_74.
- Ala-L-Thr-L + H2O ⇌ L-Alanine + L-Threonine in the cytosol. Aminopeptidase, encoded by k141_31_74.
- L-alanylglycine + H2O ⇌ L-Alanine + Glycine in the cytosol. Aminopeptidase, encoded by k141_31_74.
- Ala-Leu + H2O ⇌ L-Alanine + L-Leucine in the cytosol. Aminopeptidase, encoded by k141_31_74.
- Ala-His + H2O ⇌ L-Alanine + L-Histidine in the cytosol. Aminopeptidase, encoded by k141_31_74.
- Gly-Leu + H2O ⇌ Glycine + L-Leucine + H+ in the cytosol. Gly-Leu aminopeptidase, encoded by k141_31_74.
- Gly asn L + H2O ⇌ L-Asparagine + Glycine in the cytosol. Aminopeptidase, encoded by k141_31_74.
- Gly asp L + H2O ⇌ L-Aspartate + Glycine in the cytosol. Aminopeptidase, encoded by k141_31_74.
- L-Aspartate + ATP + L-Citrulline → AMP + N(omega)-(L-Arginino)succinate + Diphosphate + H+ in the cytosol. Argininosuccinate synthase, reversible, encoded by k141_74_62.
- L-Arogenate + Oxaloacetate ⇌ L-Aspartate + Prephenate + H+ in the cytosol. L-Aspartate 2-oxoglutarate aminotransferase, encoded by k141_53_103.
- Gly-Gln + H2O ⇌ L-Glutamine + Glycine in the cytosol. Aminopeptidase, encoded by k141_31_74.
- 2 ATP + L-Glutamine + H2O + Bicarbonate → 2 ADP + Carbamoyl phosphate + L-Glutamate + 2 H+ + Phosphate in the cytosol. Carbamoyl-phosphate synthase (glutamine-hydrolysing), encoded by k141_53_113 and k141_53_114.
- Gly glu L + H2O ⇌ L-Glutamate + Glycine in the cytosol. Aminopeptidase, encoded by k141_31_74.
- Gly-Met + H2O ⇌ Glycine + L-Methionine in the cytosol. Aminopeptidase, encoded by k141_31_74.
- Gly-Cys + H2O ⇌ L-Cysteine + Glycine + H+ in the cytosol. Gly-Cys aminopeptidase, encoded by k141_31_74.
- Gly-Phe + H2O ⇌ Glycine + L-Phenylalanine + H+ in the cytosol. Gly-Phe aminopeptidase, encoded by k141_31_74.
- Gly-Tyr + H2O ⇌ Glycine + L-Tyrosine + H+ in the cytosol. Gly-Try aminopeptidase, encoded by k141_31_74.
- Gly pro L C7H12N2O3 + H2O → Glycine + H+ + L-Proline in the cytosol. Aminopeptidase, encoded by k141_31_74.
- H2O + Lysine-glutamine-glycine tripeptide → L-Glutamate + Glycine + L-Lysine in the cytosol. Aminopeptidase, encoded by k141_31_74.
- Glycine-glycine-glutamine tripeptide + H2O → L-Glutamine + 2 Glycine in the cytosol. Aminopeptidase, encoded by k141_31_74.
- H2O + Serine-glutamine-glycine tripeptide → L-Glutamate + Glycine + L-Serine in the cytosol. Aminopeptidase, encoded by k141_31_74.
- 4-Phospho-L-aspartate + Nicotinamide adenine dinucleotide phosphate - reduced + H+ ⇌ L-Aspartate 4-semialdehyde + Nicotinamide adenine dinucleotide phosphate + Phosphate in the cytosol. Aspartate-semialdehyde dehydrogenase, encoded by k141_74_189.
- L-Aspartate 4-semialdehyde + H+ + Nicotinamide adenine dinucleotide phosphate - reduced + Putrescine → Carboxyspermidine + H2O + Nicotinamide adenine dinucleotide phosphate in the cytosol. Carboxyspermidine dehydrogenase (EC 1.5.1.43), encoded by k141_29_74.
- Carboxyspermidine + H+ → CO2 + Spermidine in the cytosol. Carboxynorspermidine decarboxylase (EC 4.1.1.96), encoded by k141_53_272.
- 5-O-(1-Carboxyvinyl)-3-phosphoshikimate → Chorismate + Phosphate in the cytosol. Chorismate synthase, encoded by k141_31_150.
- O-Acetyl-L-serine + L-Homocysteine → Acetate + L-Cystathionine + H+ in the cytosol. Cystathionine gamma-lyase, encoded by k141_2_28.
- D-Erythrose 4-phosphate + H2O + Phosphoenolpyruvate → 2-Dehydro-3-deoxy-D-arabino-heptonate 7-phosphate + Phosphate in the cytosol. 3-deoxy-D-arabino-heptulosonate 7-phosphate synthetase, encoded by k141_12_212.
- Acetyl-CoA + 2-Oxoglutarate + H2O + 2 H+ → Coenzyme A + 2 Hydroxybutane 1 2 4 tricarboxylate C7H7O7 in the cytosol. Homocitrate synthase, encoded by k141_43_2 or k141_43_5.
- 3-Carboxy-2-hydroxy-4-methylpentanoate + Nicotinamide adenine dinucleotide → (2S)-2-isopropyl-3-oxosuccinate + H+ + Nicotinamide adenine dinucleotide - reduced in the cytosol. 3-isopropylmalate dehydrogenase, encoded by k141_43_6.
- (2S)-2-isopropyl-3-oxosuccinate + H+ → 4-Methyl-2-oxopentanoate + CO2 in the cytosol. (2S)-2-isopropyl-3-oxosuccinate decarboxylation (spontaneous), no gene assigned.
- LL-2,6-Diaminoheptanedioate + 2-Oxoglutarate → L-Glutamate + H2O + H+ + 2,3,4,5-Tetrahydrodipicolinate in the cytosol. LL-diaminopimelate aminotransferase (EC 2.6.1.83), encoded by k141_53_103.
- L-Histidinol + Nicotinamide adenine dinucleotide → H+ + L-Histidinal + Nicotinamide adenine dinucleotide - reduced in the cytosol. L-Histidinol NAD oxidoreductase, encoded by k141_11_29.
- H2O + L-Histidinal + Nicotinamide adenine dinucleotide → 2 H+ + L-Histidine + Nicotinamide adenine dinucleotide - reduced in the cytosol. L-Histidinal NAD oxidoreductase, encoded by k141_11_29.
- H2O + 1-(5-Phosphoribosyl)-ATP → Diphosphate + 1-(5-Phosphoribosyl)-AMP + H+ in the cytosol. Phosphoribosyl-ATP pyrophosphatase, encoded by k141_27_22.
- 2-Methylbutanoyl-CoA + Phosphate → 2 methylbutanoyl p + Coenzyme A in the cytosol. 2 oxobutanoyl coa phosphotransacetylation, encoded by k141_74_162.
- 2 methylbutanoyl p + ADP → 2 methyl butanoic acid + ATP in the cytosol. 2 methylbutanoyl p acyl kinase, encoded by k141_74_161.
- Isovaleryl-CoA + Phosphate → Coenzyme A + Isovaleryl phosphate in the cytosol. Isovaleryl coa phosphotransacetylation, encoded by k141_74_162.
- ADP + Isovaleryl phosphate → 3 methylbutanoic acid + ATP in the cytosol. Isovaleryl p acyl kinase, encoded by k141_74_161.
- Isobutyryl-CoA + Phosphate → Coenzyme A + Isobutyryl phosphate in the cytosol. Isobutyryl phosphotransacetylase, encoded by k141_74_162.
- ADP + Isobutyryl phosphate → 2 methylpropanoic acid + ATP in the cytosol. Isobutyryl p acyl kinase, encoded by k141_74_161.
- 2 methylpropanoic acid [cytosol] + H+ [cytosol] ⇌ 2 methylpropanoic acid [extracellular space] + H+ [extracellular space]. 2 methylpropanoic acid transport H symport, no gene assigned.
- ATP + Shikimate → ADP + Shikimate 5-phosphate + H+ in the cytosol. Shikimate kinase, encoded by k141_59_53.

Genes: k141_31_140, k141_74_161, k141_31_143, k141_1_32, k141_3_20, k141_31_74, k141_74_62, k141_74_189, k141_51_6, k141_53_113, k141_53_114, k141_31_150, k141_53_272, k141_29_74, k141_2_28, k141_12_212, k141_43_2, k141_43_5, k141_43_6, k141_53_103, k141_11_29, k141_27_22, k141_74_162, k141_59_53